output (mishakula-group/BioEMMA_article): L-threonine degradation IV
Organism: an organism or community that the file does not name
4 reactions and 4 genes.

- L-Threonine -> Acetaldehyde + Glycine in the cytosol. L-threonine acetaldehyde-lyase (glycine-forming) (EC 4.1.2.48, 4.1.2.5), encoded by BJKHBEAE_00533.
- L-Allothreonine <-> Acetaldehyde + Glycine in the cytosol. L-Allothreonine acetaldehyde-lyase (EC 4.1.2.48, 4.1.2.5), encoded by BJKHBEAE_00533.
- NAD + CoA + Acetaldehyde <-> H+ + NADH + Acetyl-CoA in the cytosol. acetaldehyde:NAD+ oxidoreductase (CoA-acetylating) (EC 1.2.1.10), encoded by BJKHBEAE_01252 or BJKHBEAE_01515 or BJKHBEAE_03365.
- NAD + CoA + Butanal <-> H+ + NADH + Butyryl-CoA in the cytosol. butanal:NAD+ oxidoreductase (CoA-acylating) (EC 1.2.1.10), encoded by BJKHBEAE_01252 or BJKHBEAE_01515 or BJKHBEAE_03365.

Genes: BJKHBEAE_01252, BJKHBEAE_01515, BJKHBEAE_03365, BJKHBEAE_00533